One subsystem of Path2Models BMID000000140415, a genome-scale metabolic model of Bifidobacterium animalis subsp. lactis (strain V9): 7 reactions and 6 genes.
The model assigns no subsystems; reactions are grouped by the KEGG pathway of their KEGG reaction, so a group may be only a fragment of its pathway. Arrows are two-way because the pipeline did not curate directions.

1. D-fructose-1,6-bisphosphate D-glyceraldehyde-3-phosphate-lyase (glycerone-phosphate-forming), EC 4.1.2.13
   D-fructofuranose 1,6-bisphosphate(4-) ⇌ D-glyceraldehyde 3-phosphate + glycerone phosphate  (intracellular)
   Genes: BalV_0124
   KEGG R01068, R01070

2. D-glyceraldehyde-3-phosphate aldose-ketose-isomerase, EC 5.3.1.1
   glycerone phosphate ⇌ D-glyceraldehyde 3-phosphate  (intracellular)
   Genes: BalV_0816
   KEGG R01015

3. D-Fructose 1-phosphate D-glyceraldehyde-3-phosphate-lyase, EC 4.1.2.13
   D-glyceraldehyde + glycerone phosphate ⇌ D-fructofuranose 1-phosphate(2-)  (intracellular)
   Genes: BalV_0124
   KEGG R02568

4. alpha-D-Glucose aldose-ketose-isomerase, EC 5.3.1.5
   alpha-D-glucose ⇌ beta-D-fructofuranose  (intracellular)
   Genes: BalV_0488
   KEGG R00878

5. ATP:D-fructose 6-phosphotransferase, EC 2.7.1.1, 2.7.1.4
   H(+) + ADP + beta-D-fructofuranose 6-phosphate(2-) ⇌ beta-D-fructofuranose + ATP  (intracellular)
   Genes: BalV_1141
   KEGG R00760, R00867

6. beta-D-mannan hydrolases, EC 3.2.1.25, 3.2.1.78
   H2O + 1,4-beta-D-Mannan ⇌ D-mannopyranose  (intracellular)
   Genes: BalV_1405
   KEGG R01332

7. D-mannose-6-phosphate aldose-ketose-isomerase, EC 5.3.1.8
   beta-D-fructofuranose 6-phosphate(2-) ⇌ D-mannopyranose 6-phosphate(2-)  (intracellular)
   Genes: BalV_0430
   KEGG R00772, R01819

Genes: BalV_0124, BalV_0816, BalV_0488, BalV_1405, BalV_1141, BalV_0430

Subsystem: Fructose and mannose metabolism